Carnitine shuttle (mitochondrial) in Homo sapiens
Subsystem of Generic genome-scale metabolic model of Homo sapiens (QuantitativeBiology/ai-hackathon-humangem), a genome-scale metabolic model of Homo sapiens. It holds 112 reactions and 7 genes.

1. carnitine O-acetyltransferase (O-butanoylcarnitine) (MAR00161), EC 2.3.1.7
   CoA + O-butanoylcarnitine ⇌ butyryl-CoA + L-carnitine  (mitochondria)
   Genes: CRAT or CPT2
   Evidence: PMID 12133002, 4475632, 5810070
   MetaNetX MNXR186586

2. solute carrier (L-carnitine) (MAR00160)
   L-carnitine [cytosol] + O-butanoylcarnitine [mitochondria] ⇌ L-carnitine [mitochondria] + O-butanoylcarnitine [cytosol]
   Genes: SLC25A20
   Evidence: PMID 14598172, 18406340, 6361812, 8132483, 1735445, 1988962, 2351134, 2355017, 7892212
   MetaNetX MNXR163370

3. solute carrier (L-carnitine) (MAR00162)
   L-carnitine [mitochondria] + L-octanoylcarnitine [cytosol] ⇌ L-carnitine [cytosol] + L-octanoylcarnitine [mitochondria]
   Genes: SLC25A20
   Evidence: PMID 14598172, 18406340, 6361812, 8132483, 1735445, 1988962, 2351134, 2355017, 7892212
   MetaNetX MNXR105416

4. solute carrier (L-carnitine) (MAR02596)
   L-carnitine [cytosol] + O-propanoylcarnitine [mitochondria] ⇌ L-carnitine [mitochondria] + O-propanoylcarnitine [cytosol]
   Genes: SLC25A20
   Evidence: PMID 14598172, 18406340, 6361812, 8132483, 1735445, 1988962, 2351134, 2355017, 7892212

5. Octanoyl-CoA:L-carnitine O-octanoyltransferase (MAR00163), EC 2.3.1.137
   CoA + L-octanoylcarnitine ⇌ L-carnitine + octanoyl-CoA  (mitochondria)
   Genes: CROT
   Evidence: PMID 1735445, 1988962, 2355017, 6361812, 7892212
   Rhea 17177; KEGG R03779; MetaNetX MNXR190756

6. solute carrier (L-carnitine) (MAR02592)
   L-carnitine [mitochondria] + O-acetylcarnitine [cytosol] → L-carnitine [cytosol] + O-acetylcarnitine [mitochondria]
   Genes: SLC25A20
   Evidence: PMID 14598172, 18406340, 6361812, 8132483, 1735445, 1988962, 2351134, 2355017, 7892212
   MetaNetX MNXR96898

7. solute carrier (dodecanoylcarnitine) (MAR02603)
   dodecanoylcarnitine [mitochondria] + L-carnitine [cytosol] ⇌ dodecanoylcarnitine [cytosol] + L-carnitine [mitochondria]
   Genes: SLC25A20 or SLC22A4
   MetaNetX MNXR158542

8. Acetyl-CoA:carnitine O-acetyltransferase (MAR02593), EC 2.3.1.7
   CoA + O-acetylcarnitine ⇌ acetyl-CoA + L-carnitine  (mitochondria)
   Genes: CRAT or CPT2
   Evidence: PMID 14598172, 2351134, 6361812, 8132483
   Rhea 21136; KEGG R02396; MetaNetX MNXR190198

9. carnitine O-acetyltransferase (O-propanoylcarnitine) (MAR02598), EC 2.3.1.7
   CoA + O-propanoylcarnitine ⇌ L-carnitine + propanoyl-CoA  (mitochondria)
   Genes: CRAT or CPT2
   Evidence: PMID 12133002, 4475632, 5810070
   MetaNetX MNXR190750

10. solute carrier (L-carnitine) (MAR02600)
   L-carnitine [mitochondria] + malonyl-carnitine [cytosol] → L-carnitine [cytosol] + malonyl-carnitine [mitochondria]
   Genes: SLC22A1 or SLC25A20 or SLC22A4
   Evidence: PMID 14598172, 18406340, 6361812, 8132483, 1735445, 1988962, 2351134, 2355017, 7892212

11. solute carrier (L-carnitine) (MAR02606)
   L-carnitine [cytosol] + tridecanoylcarnitine [mitochondria] ⇌ L-carnitine [mitochondria] + tridecanoylcarnitine [cytosol]
   Genes: SLC25A20 or SLC22A4

12. palmitoyl-CoA:L-carnitine O-palmitoyltransferase (MAR02601), EC 2.3.1.7
   CoA + malonyl-carnitine ⇌ L-carnitine + malonyl-CoA  (mitochondria)
   Genes: CRAT or CPT2
   Evidence: PMID 1735445, 1988962, 2355017, 6361812, 7892212
   MetaNetX MNXR157400

13. carnitine O-acetyltransferase (dodecanoylcarnitine) (MAR02604), EC 2.3.1.7
   CoA + dodecanoylcarnitine ⇌ lauroyl-CoA + L-carnitine  (mitochondria)
   Genes: CRAT or CPT2
   MetaNetX MNXR190348

14. carnitine O-acetyltransferase (tridecanoylcarnitine) (MAR02607), EC 2.3.1.7
   CoA + tridecanoylcarnitine ⇌ L-carnitine + tridecanoyl-CoA  (mitochondria)
   Genes: CRAT or CPT2

15. solute carrier (L-carnitine) (MAR02609)
   L-carnitine [cytosol] + tetradecanoylcarnitine [mitochondria] ⇌ L-carnitine [mitochondria] + tetradecanoylcarnitine [cytosol]
   Genes: SLC22A1 or SLC25A20 or SLC22A4
   MetaNetX MNXR155030

16. carnitine O-acetyltransferase (tetradecanoylcarnitine) (MAR02610), EC 2.3.1.7
   CoA + tetradecanoylcarnitine ⇌ L-carnitine + myristoyl-CoA  (mitochondria)
   Genes: CRAT or CPT2
   MetaNetX MNXR189492

17. solute carrier (L-carnitine) (MAR02612)
   L-carnitine [cytosol] + tetradecenoylcarnitine(5) [mitochondria] ⇌ L-carnitine [mitochondria] + tetradecenoylcarnitine(5) [cytosol]
   Genes: SLC22A1 or SLC25A20 or SLC22A4

18. carnitine O-acetyltransferase ((9E)-tetradecenoyl-CoA) (MAR02613), EC 2.3.1.7
   (9E)-tetradecenoyl-CoA + L-carnitine ⇌ CoA + tetradecenoylcarnitine(5)  (mitochondria)
   Genes: CRAT or CPT2

19. solute carrier (L-carnitine) (MAR02616)
   L-carnitine [cytosol] + tetradecenoylcarnitine(7) [mitochondria] ⇌ L-carnitine [mitochondria] + tetradecenoylcarnitine(7) [cytosol]
   Genes: SLC22A1 or SLC25A20 or SLC22A4

20. carnitine O-acetyltransferase ((7Z)-tetradecenoyl-CoA) (MAR02618), EC 2.3.1.7
   (7Z)-tetradecenoyl-CoA + L-carnitine ⇌ CoA + tetradecenoylcarnitine(7)  (mitochondria)
   Genes: CRAT or CPT2

21. solute carrier (L-carnitine) (MAR02621)
   L-carnitine [cytosol] + tetradecenoylcarnitine(9) [mitochondria] ⇌ L-carnitine [mitochondria] + tetradecenoylcarnitine(9) [cytosol]
   Genes: SLC22A1 or SLC25A20 or SLC22A4

22. carnitine O-acetyltransferase (5-tetradecenoyl-CoA) (MAR02622), EC 2.3.1.7
   5-tetradecenoyl-CoA + L-carnitine ⇌ CoA + tetradecenoylcarnitine(9)  (mitochondria)
   Genes: CRAT or CPT2

23. solute carrier (L-carnitine) (MAR02624)
   L-carnitine [cytosol] + pentadecanoylcarnitine [mitochondria] ⇌ L-carnitine [mitochondria] + pentadecanoylcarnitine [cytosol]
   Genes: SLC22A1 or SLC25A20 or SLC22A4

24. carnitine O-acetyltransferase (pentadecanoylcarnitine) (MAR02625), EC 2.3.1.7
   CoA + pentadecanoylcarnitine ⇌ L-carnitine + pentadecanoyl-CoA  (mitochondria)
   Genes: CRAT or CPT2

25. solute carrier (L-carnitine) (MAR02629)
   L-carnitine [cytosol] + L-palmitoylcarnitine [mitochondria] ⇌ L-carnitine [mitochondria] + L-palmitoylcarnitine [cytosol]
   Genes: SLC22A1 or SLC25A20 or SLC22A4
   Evidence: PMID 14598172, 18406340, 6361812, 8132483, 1735445, 1988962, 2351134, 2355017, 7892212, 9399886, 10215651, 15107849, 16729965
   MetaNetX MNXR105417

26. palmitoyl-CoA:L-carnitine O-palmitoyltransferase (MAR02630), EC 2.3.1.7
   CoA + L-palmitoylcarnitine ⇌ L-carnitine + palmitoyl-CoA  (mitochondria)
   Genes: CRAT or CPT2
   Evidence: PMID 1735445, 1988962, 2355017, 6361812, 7892212, 7711730
   Rhea 12661; KEGG R01923; MetaNetX MNXR190744

27. solute carrier (hexadecenoylcarnitine(9)) (MAR02634)
   hexadecenoylcarnitine(9) [mitochondria] + L-carnitine [cytosol] ⇌ hexadecenoylcarnitine(9) [cytosol] + L-carnitine [mitochondria]
   Genes: SLC22A1 or SLC25A20 or SLC22A4
   MetaNetX MNXR158548

28. carnitine O-acetyltransferase (7-hexadecenoyl-CoA) (MAR02635), EC 2.3.1.7
   7-hexadecenoyl-CoA + L-carnitine ⇌ CoA + hexadecenoylcarnitine(9)  (mitochondria)
   Genes: CRAT or CPT2
   MetaNetX MNXR158547

29. solute carrier (L-carnitine) (MAR02638)
   L-carnitine [cytosol] + palmitoleoyl-carnitine [mitochondria] ⇌ L-carnitine [mitochondria] + palmitoleoyl-carnitine [cytosol]
   Genes: SLC22A1 or SLC25A20 or SLC22A4
   Evidence: PMID 14598172, 18406340, 6361812, 8132483, 1735445, 1988962, 2351134, 2355017, 7892212

30. palmitoyl-CoA:L-carnitine O-palmitoyltransferase (MAR02640), EC 2.3.1.7
   CoA + palmitoleoyl-carnitine ⇌ L-carnitine + palmitoleoyl-CoA  (mitochondria)
   Genes: CRAT or CPT2
   Evidence: PMID 1735445, 1988962, 2355017, 6361812, 7892212

31. solute carrier (heptadecanoylcarnitine) (MAR02644)
   heptadecanoylcarnitine [mitochondria] + L-carnitine [cytosol] ⇌ heptadecanoylcarnitine [cytosol] + L-carnitine [mitochondria]
   Genes: SLC25A20 or SLC22A4
   MetaNetX MNXR158549

32. carnitine O-acetyltransferase (heptadecanoylcarnitine) (MAR02646), EC 2.3.1.7
   CoA + heptadecanoylcarnitine ⇌ heptadecanoyl-CoA + L-carnitine  (mitochondria)
   Genes: CRAT or CPT2
   MetaNetX MNXR100686

33. solute carrier (heptadecenoylcarnitine(7)) (MAR02649)
   heptadecenoylcarnitine(7) [mitochondria] + L-carnitine [cytosol] ⇌ heptadecenoylcarnitine(7) [cytosol] + L-carnitine [mitochondria]
   Genes: SLC22A1 or SLC25A20 or SLC22A4

34. carnitine O-acetyltransferase ((10Z)-heptadecenoyl-CoA) (MAR02650), EC 2.3.1.7
   (10Z)-heptadecenoyl-CoA + L-carnitine ⇌ CoA + heptadecenoylcarnitine(7)  (mitochondria)
   Genes: CRAT or CPT2

35. solute carrier (heptadecenoylcarnitine(8)) (MAR02652)
   heptadecenoylcarnitine(8) [mitochondria] + L-carnitine [cytosol] ⇌ heptadecenoylcarnitine(8) [cytosol] + L-carnitine [mitochondria]
   Genes: SLC22A1 or SLC25A20 or SLC22A4

36. carnitine O-acetyltransferase (9-heptadecenoyl-CoA) (MAR02653), EC 2.3.1.7
   9-heptadecenoyl-CoA + L-carnitine ⇌ CoA + heptadecenoylcarnitine(8)  (mitochondria)
   Genes: CRAT or CPT2

37. solute carrier (L-carnitine) (MAR02655)
   L-carnitine [cytosol] + stearoylcarnitine [mitochondria] ⇌ L-carnitine [mitochondria] + stearoylcarnitine [cytosol]
   Genes: SLC25A20 or SLC22A4
   Evidence: PMID 10215651, 15107849, 16729965

38. carnitine O-acetyltransferase (stearoylcarnitine) (MAR02656), EC 2.3.1.7
   CoA + stearoylcarnitine ⇌ L-carnitine + stearoyl-CoA  (mitochondria)
   Genes: CRAT or CPT2

39. solute carrier (L-carnitine) (MAR02658)
   L-carnitine [cytosol] + octadecenoylcarnitine(5) [mitochondria] ⇌ L-carnitine [mitochondria] + octadecenoylcarnitine(5) [cytosol]
   Genes: SLC22A1 or SLC25A20 or SLC22A4

40. carnitine O-acetyltransferase ((13Z)-octadecenoyl-CoA) (MAR02659), EC 2.3.1.7
   (13Z)-octadecenoyl-CoA + L-carnitine ⇌ CoA + octadecenoylcarnitine(5)  (mitochondria)
   Genes: CRAT or CPT2

41. solute carrier (L-carnitine) (MAR02661)
   L-carnitine [cytosol] + (11Z)-octadecenoylcarnitine [mitochondria] ⇌ L-carnitine [mitochondria] + (11Z)-octadecenoylcarnitine [cytosol]
   Genes: SLC22A1 or SLC25A20 or SLC22A4

42. carnitine O-acetyltransferase (octadecenoylcarnitine(7)) (MAR02662), EC 2.3.1.7
   CoA + (11Z)-octadecenoylcarnitine ⇌ cis-vaccenoyl-CoA + L-carnitine  (mitochondria)
   Genes: CRAT or CPT2

43. solute carrier (L-carnitine) (MAR02664)
   L-carnitine [cytosol] + L-oleoylcarnitine [mitochondria] ⇌ L-carnitine [mitochondria] + L-oleoylcarnitine [cytosol]
   Genes: SLC22A1 or SLC25A20 or SLC22A4
   Evidence: PMID 14598172, 18406340, 6361812, 8132483, 1735445, 1988962, 2351134, 2355017, 7892212

44. carnitine O-acetyltransferase (L-oleoylcarnitine) (MAR02665), EC 2.3.1.7
   CoA + L-oleoylcarnitine ⇌ L-carnitine + oleoyl-CoA  (mitochondria)
   Genes: CRAT or CPT2
   Evidence: PMID 1735445, 1988962, 2355017, 6361812, 7892212

45. solute carrier ((9E)-octadecenoylcarnitine) (MAR02667)
   (9E)-octadecenoylcarnitine [cytosol] + L-carnitine [mitochondria] ⇌ (9E)-octadecenoylcarnitine [mitochondria] + L-carnitine [cytosol]
   Genes: SLC22A1 or SLC25A20 or SLC22A4
   MetaNetX MNXR158557

46. carnitine O-acetyltransferase ((9E)-octadecenoyl-CoA) (MAR02668), EC 2.3.1.7
   (9E)-octadecenoyl-CoA + L-carnitine ⇌ (9E)-octadecenoylcarnitine + CoA  (mitochondria)
   Genes: CRAT or CPT2

47. solute carrier (L-carnitine) (MAR02670)
   L-carnitine [cytosol] + (7Z)-octadecenoylcarnitine [mitochondria] ⇌ L-carnitine [mitochondria] + (7Z)-octadecenoylcarnitine [cytosol]
   Genes: SLC22A1 or SLC25A20 or SLC22A4

48. carnitine O-acetyltransferase ((7Z)-octadecenoyl-CoA) (MAR02671), EC 2.3.1.7
   (7Z)-octadecenoyl-CoA + L-carnitine ⇌ CoA + (7Z)-octadecenoylcarnitine  (mitochondria)
   Genes: CRAT or CPT2

49. solute carrier ((6Z,9Z)-octadecadienoylcarnitine) (MAR02673)
   (6Z,9Z)-octadecadienoylcarnitine [cytosol] + L-carnitine [mitochondria] ⇌ (6Z,9Z)-octadecadienoylcarnitine [mitochondria] + L-carnitine [cytosol]
   Genes: SLC22A1 or SLC25A20 or SLC22A4
   MetaNetX MNXR158560

50. carnitine O-acetyltransferase ((6Z,9Z)-octadecadienoyl-CoA) (MAR02674), EC 2.3.1.7
   (6Z,9Z)-octadecadienoyl-CoA + L-carnitine ⇌ (6Z,9Z)-octadecadienoylcarnitine + CoA  (mitochondria)
   Genes: CRAT or CPT2

51. solute carrier (L-carnitine) (MAR02676)
   L-carnitine [cytosol] + nonadecanoylcarnitine [mitochondria] ⇌ L-carnitine [mitochondria] + nonadecanoylcarnitine [cytosol]
   Genes: SLC25A20 or SLC22A4

52. carnitine O-acetyltransferase (nonadecanoylcarnitine) (MAR02677), EC 2.3.1.7
   CoA + nonadecanoylcarnitine ⇌ L-carnitine + nonadecanoyl-CoA  (mitochondria)
   Genes: CRAT or CPT2

53. solute carrier (eicosanoylcarnitine) (MAR02679)
   eicosanoylcarnitine [mitochondria] + L-carnitine [cytosol] ⇌ eicosanoylcarnitine [cytosol] + L-carnitine [mitochondria]
   Genes: SLC22A1 or SLC25A20 or SLC22A4

54. carnitine O-acetyltransferase (eicosanoylcarnitine) (MAR02680), EC 2.3.1.7
   CoA + eicosanoylcarnitine ⇌ eicosanoyl-CoA + L-carnitine  (mitochondria)
   Genes: CRAT or CPT2

55. solute carrier (eicosenoylcarnitine(7)) (MAR02682)
   eicosenoylcarnitine(7) [mitochondria] + L-carnitine [cytosol] ⇌ eicosenoylcarnitine(7) [cytosol] + L-carnitine [mitochondria]
   Genes: SLC22A1 or SLC25A20 or SLC22A4

56. carnitine O-acetyltransferase ((13Z)-eicosenoyl-CoA) (MAR02683), EC 2.3.1.7
   (13Z)-eicosenoyl-CoA + L-carnitine ⇌ CoA + eicosenoylcarnitine(7)  (mitochondria)
   Genes: CRAT or CPT2

57. solute carrier (eicosenoylcarnitine(9)) (MAR02685)
   eicosenoylcarnitine(9) [mitochondria] + L-carnitine [cytosol] ⇌ eicosenoylcarnitine(9) [cytosol] + L-carnitine [mitochondria]
   Genes: SLC22A1 or SLC25A20 or SLC22A4

58. carnitine O-acetyltransferase ((11Z)-eicosenoyl-CoA) (MAR02686), EC 2.3.1.7
   (11Z)-eicosenoyl-CoA + L-carnitine ⇌ CoA + eicosenoylcarnitine(9)  (mitochondria)
   Genes: CRAT or CPT2

59. solute carrier (eicosenoylcarnitine(11)) (MAR02688)
   eicosenoylcarnitine(11) [mitochondria] + L-carnitine [cytosol] ⇌ eicosenoylcarnitine(11) [cytosol] + L-carnitine [mitochondria]
   Genes: SLC22A1 or SLC25A20 or SLC22A4

60. carnitine O-acetyltransferase (9-eicosenoyl-CoA) (MAR02689), EC 2.3.1.7
   9-eicosenoyl-CoA + L-carnitine ⇌ CoA + eicosenoylcarnitine(11)  (mitochondria)
   Genes: CRAT or CPT2

61. solute carrier ((8Z,11Z)-eicosadienoylcarnitine) (MAR02691)
   (8Z,11Z)-eicosadienoylcarnitine [cytosol] + L-carnitine [mitochondria] ⇌ (8Z,11Z)-eicosadienoylcarnitine [mitochondria] + L-carnitine [cytosol]
   Genes: SLC22A1 or SLC25A20 or SLC22A4

62. carnitine O-acetyltransferase ((8Z,11Z)-eicosadienoyl-CoA) (MAR02692), EC 2.3.1.7
   (8Z,11Z)-eicosadienoyl-CoA + L-carnitine ⇌ (8Z,11Z)-eicosadienoylcarnitine + CoA  (mitochondria)
   Genes: CRAT or CPT2

63. solute carrier ((5Z,8Z,11Z)-eicosatrienoylcarnitine) (MAR02695)
   (5Z,8Z,11Z)-eicosatrienoylcarnitine [cytosol] + L-carnitine [mitochondria] ⇌ (5Z,8Z,11Z)-eicosatrienoylcarnitine [mitochondria] + L-carnitine [cytosol]
   Genes: SLC22A1 or SLC25A20 or SLC22A4

64. carnitine O-acetyltransferase ((5Z,8Z,11Z)-eicosatrienoyl-CoA) (MAR02697), EC 2.3.1.7
   (5Z,8Z,11Z)-eicosatrienoyl-CoA + L-carnitine ⇌ (5Z,8Z,11Z)-eicosatrienoylcarnitine + CoA  (mitochondria)
   Genes: CRAT or CPT2

65. solute carrier (heneicosanoylcarnitine) (MAR02700)
   heneicosanoylcarnitine [mitochondria] + L-carnitine [cytosol] ⇌ heneicosanoylcarnitine [cytosol] + L-carnitine [mitochondria]
   Genes: SLC22A1 or SLC25A20 or SLC22A4
   MetaNetX MNXR158575

66. carnitine O-acetyltransferase (heneicosanoylcarnitine) (MAR02701), EC 2.3.1.7
   CoA + heneicosanoylcarnitine ⇌ heneicosanoyl-CoA + L-carnitine  (mitochondria)
   Genes: CRAT or CPT2
   MetaNetX MNXR158574

67. solute carrier (docosanoylcarnitine) (MAR02703)
   docosanoylcarnitine [mitochondria] + L-carnitine [cytosol] ⇌ docosanoylcarnitine [cytosol] + L-carnitine [mitochondria]
   Genes: SLC22A1 or SLC25A20 or SLC22A4
   MetaNetX MNXR158577

68. carnitine O-acetyltransferase (docosanoylcarnitine) (MAR02704), EC 2.3.1.7
   CoA + docosanoylcarnitine ⇌ docosanoyl-CoA + L-carnitine  (mitochondria)
   Genes: CRAT or CPT2
   MetaNetX MNXR158576

69. solute carrier (docosenoylcarnitine) (MAR02706)
   docosenoylcarnitine [mitochondria] + L-carnitine [cytosol] ⇌ docosenoylcarnitine [cytosol] + L-carnitine [mitochondria]
   Genes: SLC22A1 or SLC25A20 or SLC22A4

70. carnitine O-acetyltransferase ((13Z)-docosenoyl-CoA) (MAR02707), EC 2.3.1.7
   (13Z)-docosenoyl-CoA + L-carnitine ⇌ CoA + docosenoylcarnitine  (mitochondria)
   Genes: CRAT or CPT2

71. solute carrier (docosenoylcarnitine(11)) (MAR02709)
   docosenoylcarnitine(11) [mitochondria] + L-carnitine [cytosol] ⇌ docosenoylcarnitine(11) [cytosol] + L-carnitine [mitochondria]
   Genes: SLC22A1 or SLC25A20 or SLC22A4

72. carnitine O-acetyltransferase ((11Z)-docosenoyl-CoA) (MAR02710), EC 2.3.1.7
   (11Z)-docosenoyl-CoA + L-carnitine ⇌ CoA + docosenoylcarnitine(11)  (mitochondria)
   Genes: CRAT or CPT2

73. solute carrier (L-carnitine) (MAR02712)
   L-carnitine [cytosol] + octadecatrienoylcarnitine [mitochondria] ⇌ L-carnitine [mitochondria] + octadecatrienoylcarnitine [cytosol]
   Genes: SLC22A1 or SLC25A20 or SLC22A4

74. carnitine O-acetyltransferase (octadecatrienoylcarnitine) (MAR02713), EC 2.3.1.7
   CoA + octadecatrienoylcarnitine ⇌ L-carnitine + linolenoyl-CoA  (mitochondria)
   Genes: CRAT or CPT2

75. solute carrier ((6Z,9Z,12Z,15Z)-octadecatetraenoylcarnitine) (MAR02715)
   (6Z,9Z,12Z,15Z)-octadecatetraenoylcarnitine [cytosol] + L-carnitine [mitochondria] ⇌ (6Z,9Z,12Z,15Z)-octadecatetraenoylcarnitine [mitochondria] + L-carnitine [cytosol]
   Genes: SLC22A9 or SLC22A1 or SLC25A20 or SLC22A4
   MetaNetX MNXR158584

76. carnitine O-acetyltransferase ((6Z,9Z,12Z,15Z)-octadecatetraenoyl-CoA) (MAR02716), EC 2.3.1.7
   (6Z,9Z,12Z,15Z)-octadecatetraenoyl-CoA + L-carnitine ⇌ (6Z,9Z,12Z,15Z)-octadecatetraenoylcarnitine + CoA  (mitochondria)
   Genes: CRAT or CPT2
   MetaNetX MNXR104602

77. solute carrier ((8Z,11Z,14Z,17Z)-eicosatetraenoylcarnitine) (MAR02718)
   (8Z,11Z,14Z,17Z)-eicosatetraenoylcarnitine [cytosol] + L-carnitine [mitochondria] ⇌ (8Z,11Z,14Z,17Z)-eicosatetraenoylcarnitine [mitochondria] + L-carnitine [cytosol]
   Genes: SLC22A1 or SLC25A20 or SLC22A4

78. carnitine O-acetyltransferase ((8Z,11Z,14Z,17Z)-eicosatetraenoyl-CoA) (MAR02719), EC 2.3.1.7
   (8Z,11Z,14Z,17Z)-eicosatetraenoyl-CoA + L-carnitine ⇌ (8Z,11Z,14Z,17Z)-eicosatetraenoylcarnitine + CoA  (mitochondria)
   Genes: CRAT or CPT2

79. solute carrier ((5Z,8Z,11Z,14Z,17Z)-eicosapentaenoylcarnitine) (MAR02722)
   (5Z,8Z,11Z,14Z,17Z)-eicosapentaenoylcarnitine [cytosol] + L-carnitine [mitochondria] ⇌ (5Z,8Z,11Z,14Z,17Z)-eicosapentaenoylcarnitine [mitochondria] + L-carnitine [cytosol]
   Genes: SLC22A1 or SLC25A20 or SLC22A4

80. carnitine O-acetyltransferase ((5Z,8Z,11Z,14Z,17Z)-eicosapentaenoyl-CoA) (MAR02724), EC 2.3.1.7
   (5Z,8Z,11Z,14Z,17Z)-eicosapentaenoyl-CoA + L-carnitine ⇌ (5Z,8Z,11Z,14Z,17Z)-eicosapentaenoylcarnitine + CoA  (mitochondria)
   Genes: CRAT or CPT2

81. solute carrier ((7Z,10Z,13Z,16Z,19Z)-docosapentaenoylcarnitine) (MAR02727)
   (7Z,10Z,13Z,16Z,19Z)-docosapentaenoylcarnitine [cytosol] + L-carnitine [mitochondria] ⇌ (7Z,10Z,13Z,16Z,19Z)-docosapentaenoylcarnitine [mitochondria] + L-carnitine [cytosol]
   Genes: SLC22A1 or SLC25A20 or SLC22A4
   MetaNetX MNXR158587

82. carnitine O-acetyltransferase ((7Z,10Z,13Z,16Z,19Z)-docosapentaenoyl-CoA) (MAR02729), EC 2.3.1.7
   (7Z,10Z,13Z,16Z,19Z)-docosapentaenoyl-CoA + L-carnitine ⇌ (7Z,10Z,13Z,16Z,19Z)-docosapentaenoylcarnitine + CoA  (mitochondria)
   Genes: CRAT or CPT2
   MetaNetX MNXR96771

83. solute carrier (docosahexaenoylcarnitine) (MAR02731)
   docosahexaenoylcarnitine [mitochondria] + L-carnitine [cytosol] ⇌ docosahexaenoylcarnitine [cytosol] + L-carnitine [mitochondria]
   Genes: SLC22A1 or SLC25A20 or SLC22A4
   MetaNetX MNXR158588

84. carnitine O-acetyltransferase ((4Z,7Z,10Z,13Z,16Z,19Z)-docosahexaenoyl-CoA) (MAR02732), EC 2.3.1.7
   (4Z,7Z,10Z,13Z,16Z,19Z)-docosahexaenoyl-CoA + L-carnitine ⇌ CoA + docosahexaenoylcarnitine  (mitochondria)
   Genes: CRAT or CPT2
   MetaNetX MNXR96403

85. solute carrier ((11Z,14Z,17Z)-eicosatrienoylcarnitine) (MAR02734)
   (11Z,14Z,17Z)-eicosatrienoylcarnitine [cytosol] + L-carnitine [mitochondria] ⇌ (11Z,14Z,17Z)-eicosatrienoylcarnitine [mitochondria] + L-carnitine [cytosol]
   Genes: SLC25A20 or SLC22A4
   Evidence: PMID 10215651, 15107849, 16729965

86. carnitine O-acetyltransferase ((11Z,14Z,17Z)-eicosatrienoyl-CoA) (MAR02735), EC 2.3.1.7
   (11Z,14Z,17Z)-eicosatrienoyl-CoA + L-carnitine ⇌ (11Z,14Z,17Z)-eicosatrienoylcarnitine + CoA  (mitochondria)
   Genes: CRAT or CPT2

87. solute carrier (13,16,19-docosatrienoylcarnitine) (MAR02737)
   13,16,19-docosatrienoylcarnitine [cytosol] + L-carnitine [mitochondria] ⇌ 13,16,19-docosatrienoylcarnitine [mitochondria] + L-carnitine [cytosol]
   Genes: SLC22A1 or SLC25A20 or SLC22A4

88. carnitine O-acetyltransferase (13,16,19-docosatrienoyl-CoA) (MAR02738), EC 2.3.1.7
   13,16,19-docosatrienoyl-CoA + L-carnitine ⇌ 13,16,19-docosatrienoylcarnitine + CoA  (mitochondria)
   Genes: CRAT or CPT2

89. solute carrier (10,13,16,19-docosatetraenoylcarnitine) (MAR02740)
   10,13,16,19-docosatetraenoylcarnitine [cytosol] + L-carnitine [mitochondria] ⇌ 10,13,16,19-docosatetraenoylcarnitine [mitochondria] + L-carnitine [cytosol]
   Genes: SLC22A1 or SLC25A20 or SLC22A4

90. carnitine O-acetyltransferase (10,13,16,19-docosatetraenoyl-CoA) (MAR02741), EC 2.3.1.7
   10,13,16,19-docosatetraenoyl-CoA + L-carnitine ⇌ 10,13,16,19-docosatetraenoylcarnitine + CoA  (mitochondria)
   Genes: CRAT or CPT2

91. solute carrier (L-carnitine) (MAR02744)
   L-carnitine [cytosol] + linoleic-carnitine [mitochondria] ⇌ L-carnitine [mitochondria] + linoleic-carnitine [cytosol]
   Genes: SLC22A9 or SLC22A1 or SLC25A20 or SLC22A4
   MetaNetX MNXR105419

92. solute carrier (gamma-linolenoylcarnitine) (MAR02748)
   gamma-linolenoylcarnitine [mitochondria] + L-carnitine [cytosol] ⇌ gamma-linolenoylcarnitine [cytosol] + L-carnitine [mitochondria]
   Genes: SLC25A20 or SLC22A4
   MetaNetX MNXR155037

93. carnitine O-acetyltransferase (gamma-linolenoylcarnitine) (MAR02750), EC 2.3.1.7
   CoA + gamma-linolenoylcarnitine ⇌ gamma-linolenoyl-CoA + L-carnitine  (mitochondria)
   Genes: CRAT or CPT2
   MetaNetX MNXR101112

94. solute carrier (eicosatrienoylcarnitine) (MAR02753)
   eicosatrienoylcarnitine [mitochondria] + L-carnitine [cytosol] ⇌ eicosatrienoylcarnitine [cytosol] + L-carnitine [mitochondria]
   Genes: SLC22A1 or SLC25A20 or SLC22A4

95. carnitine O-acetyltransferase (eicosatrienoylcarnitine) (MAR02754), EC 2.3.1.7
   CoA + eicosatrienoylcarnitine ⇌ dihomo-gamma-linolenoyl-CoA + L-carnitine  (mitochondria)
   Genes: CRAT or CPT2

96. solute carrier (arachidonyl-carnitine) (MAR02757)
   arachidonyl-carnitine [mitochondria] + L-carnitine [cytosol] ⇌ arachidonyl-carnitine [cytosol] + L-carnitine [mitochondria]
   Genes: SLC22A1 or SLC25A20 or SLC22A4
   MetaNetX MNXR105421

97. palmitoyl-CoA:L-carnitine O-palmitoyltransferase (MAR02758), EC 2.3.1.7
   arachidonyl-carnitine + CoA ⇌ arachidonoyl-CoA + L-carnitine  (mitochondria)
   Genes: CRAT or CPT2
   MetaNetX MNXR96400

98. solute carrier (L-carnitine) (MAR02760)
   L-carnitine [cytosol] + docosatetraenoylcarnitine [mitochondria] ⇌ L-carnitine [mitochondria] + docosatetraenoylcarnitine [cytosol]
   Genes: SLC25A20 or SLC22A4
   MetaNetX MNXR158597

99. carnitine O-acetyltransferase ((7Z,10Z,13Z,16Z)-docosatetraenoyl-CoA) (MAR02761), EC 2.3.1.7
   (7Z,10Z,13Z,16Z)-docosatetraenoyl-CoA + L-carnitine ⇌ CoA + docosatetraenoylcarnitine  (mitochondria)
   Genes: CRAT or CPT2

100. solute carrier ((4Z,7Z,10Z,13Z,16Z)-docosapentaenoylcarnitine) (MAR02764)
   (4Z,7Z,10Z,13Z,16Z)-docosapentaenoylcarnitine [cytosol] + L-carnitine [mitochondria] ⇌ (4Z,7Z,10Z,13Z,16Z)-docosapentaenoylcarnitine [mitochondria] + L-carnitine [cytosol]
   Genes: SLC22A1 or SLC25A20 or SLC22A4
   MetaNetX MNXR158597

101. carnitine O-acetyltransferase ((4Z,7Z,10Z,13Z,16Z)-docosapentaenoyl-CoA) (MAR02766), EC 2.3.1.7
   (4Z,7Z,10Z,13Z,16Z)-docosapentaenoyl-CoA + L-carnitine ⇌ (4Z,7Z,10Z,13Z,16Z)-docosapentaenoylcarnitine + CoA  (mitochondria)
   Genes: CRAT or CPT2
   MetaNetX MNXR97196

102. solute carrier (eicosadienoylcarnitine) (MAR02769)
   eicosadienoylcarnitine [mitochondria] + L-carnitine [cytosol] ⇌ eicosadienoylcarnitine [cytosol] + L-carnitine [mitochondria]
   Genes: SLC22A1 or SLC25A20 or SLC22A4
   MetaNetX MNXR158599

103. carnitine O-acetyltransferase ((11Z,14Z)-eicosadienoyl-CoA) (MAR02770), EC 2.3.1.7
   (11Z,14Z)-eicosadienoyl-CoA + L-carnitine ⇌ CoA + eicosadienoylcarnitine  (mitochondria)
   Genes: CRAT or CPT2
   MetaNetX MNXR158598

104. solute carrier ((13Z,16Z)-docosadienoylcarnitine) (MAR02772)
   (13Z,16Z)-docosadienoylcarnitine [cytosol] + L-carnitine [mitochondria] ⇌ (13Z,16Z)-docosadienoylcarnitine [mitochondria] + L-carnitine [cytosol]
   Genes: SLC22A9 or SLC22A1 or SLC25A20 or SLC22A4

105. carnitine O-acetyltransferase ((13Z,16Z)-docosadienoyl-CoA) (MAR02773), EC 2.3.1.7
   (13Z,16Z)-docosadienoyl-CoA + L-carnitine ⇌ (13Z,16Z)-docosadienoylcarnitine + CoA + H+  (mitochondria)
   Genes: CRAT or CPT2

106. solute carrier (10,13,16-docosatrienoylcarnitine) (MAR02775)
   10,13,16-docosatrienoylcarnitine [cytosol] + L-carnitine [mitochondria] ⇌ 10,13,16-docosatrienoylcarnitine [mitochondria] + L-carnitine [cytosol]
   Genes: SLC22A9 or SLC22A1 or SLC25A20 or SLC22A4

107. carnitine O-acetyltransferase (10,13,16-docosatrienoyl-CoA) (MAR02776), EC 2.3.1.7
   10,13,16-docosatrienoyl-CoA + L-carnitine ⇌ 10,13,16-docosatrienoylcarnitine + CoA  (mitochondria)
   Genes: CRAT or CPT2

108. 4,8-dimethylnonanoylcarnitine to 4,8-dimethylnonanoylcarnitine conversion (MAR03520)
   4,8-dimethylnonanoylcarnitine [cytosol] + L-carnitine [mitochondria] ⇌ 4,8-dimethylnonanoylcarnitine [mitochondria] + L-carnitine [cytosol]
   MetaNetX MNXR158717

109. 4(R),8-dimethyl-nonanoyl-CoA to 4,8-dimethylnonanoylcarnitine conversion (MAR03519)
   4(R),8-dimethyl-nonanoyl-CoA + L-carnitine ⇌ 4,8-dimethylnonanoylcarnitine + CoA  (mitochondria)
   MetaNetX MNXR190742

110. 2,6-dimethylheptanoyl-carnitine to 2,6-dimethylheptanoyl-carnitine conversion (MAR08418)
   2,6-dimethylheptanoyl-carnitine [cytosol] + L-carnitine [mitochondria] ⇌ 2,6-dimethylheptanoyl-carnitine [mitochondria] + L-carnitine [cytosol]

111. 2(S),6-dimethyl-heptanoyl-CoA to 2,6-dimethylheptanoyl-carnitine conversion (MAR08417)
   2(S),6-dimethyl-heptanoyl-CoA + L-carnitine ⇌ 2,6-dimethylheptanoyl-carnitine + CoA  (mitochondria)

112. carnitine O-acetyltransferase (linoleic-carnitine) (MAR02745), EC 2.3.1.7
   CoA + linoleic-carnitine → L-carnitine + linoleoyl-CoA  (mitochondria)
   Genes: CRAT or CPT2